Cardiolipin Biosynthesis CL(16:0/18:1(9Z)/20:4(5Z,8Z,11Z,14Z)/16:0) (SMP0077440, PW078456)

Organism: Bos taurus
Category: Metabolic

Reactions:
1. NADH + Dihydroxyacetone phosphate + Hydrogen Ion => NAD + Glycerol 3-phosphate; enzyme: Glycerol-3-phosphate dehydrogenase [NAD(+)], cytoplasmic (GPD1)
2. Palmityl-CoA + Glycerol 3-phosphate => Coenzyme A + LPA(16:0/0:0); enzyme: Dihydroxyacetone phosphate acyltransferase (GNPAT)
3. Oleoyl-CoA + LPA(16:0/0:0) => Coenzyme A + PA(16:0/18:1(9Z)); enzyme: 1-acyl-sn-glycerol-3-phosphate acyltransferase delta (AGPAT4)
4. Transport: PA(16:0/18:1(9Z)) [Mitochondrial Outer Membrane] => PA(16:0/18:1(9Z)) [Mitochondrial Inner Membrane]
5. PA(16:0/18:1(9Z)) + Cytidine triphosphate => CDP-DG(16:0/18:1(9Z)) + Pyrophosphate; enzyme: Phosphatidate cytidylyltransferase 2 (CDS2); EC 2.7.7.41
6. CDP-DG(16:0/18:1(9Z)) + Glycerol 3-phosphate => Cytidine monophosphate + PGP(16:0/18:1(9Z)); enzyme: CDP-diacylglycerol--glycerol-3-phosphate 3-phosphatidyltransferase, mitochondrial (PGS1); EC 2.7.8.5
7. Water + PGP(16:0/18:1(9Z)) => PG(16:0/18:1(9Z)) + Phosphate; enzyme: Protein tyrosine phosphatase, mitochondrial 1 (PTPMT1)
8. PG(16:0/18:1(9Z)) + CDP-DG(20:4(5Z,8Z,11Z,14Z)/16:0) => Cytidine monophosphate + CL(16:0/18:1(9Z)/20:4(5Z,8Z,11Z,14Z)/16:0); enzyme: CRLS1 protein (CRLS1)

Linked pathways:
Glycolysis via Dihydroxyacetone phosphate

Proteins:
Glycerol-3-phosphate dehydrogenase [NAD(+)], cytoplasmic (GPD1, Q5EA88); Phosphatidate cytidylyltransferase 2 (CDS2, A0JNC1); Dihydroxyacetone phosphate acyltransferase (GNPAT, A4IF87); CDP-diacylglycerol--glycerol-3-phosphate 3-phosphatidyltransferase, mitochondrial (PGS1, Q2KJ28); CRLS1 protein (CRLS1, A5PJS7); Protein tyrosine phosphatase, mitochondrial 1 (PTPMT1, Q2NKZ7); 1-acyl-sn-glycerol-3-phosphate acyltransferase delta (AGPAT4, Q5E9R2)

Metabolites:
CDP-DG(16:0/18:1(9Z)); CDP-DG(20:4(5Z,8Z,11Z,14Z)/16:0); CL(16:0/18:1(9Z)/20:4(5Z,8Z,11Z,14Z)/16:0); Coenzyme A; Cytidine monophosphate; Cytidine triphosphate; Dihydroxyacetone phosphate; Glycerol 3-phosphate; Hydrogen Ion; LPA(16:0/0:0); NAD; NADH; Oleoyl-CoA; PA(16:0/18:1(9Z)); PG(16:0/18:1(9Z)); PGP(16:0/18:1(9Z)); Palmityl-CoA; Phosphate; Pyrophosphate; Water

Summary:
Cardiolipin (CL) is an important component of the inner mitochondrial membrane where it constitutes about 20% of the total lipid composition. It is essential for the optimal function of numerous enzymes that are involved in mitochondrial energy metabolism. (Wikipedia) Cardiolipin biosynthesis occurs mainly in the mitochondria, but there also exists an alternative synthesis route for CDP-diacylglycerol that takes place in the endoplasmic reticulum. This second route may supplement this pathway. All membrane-localized enzymes are coloured dark green in the image. First, dihydroxyacetone phosphate (or glycerone phosphate) from glycolysis is used by the cytosolic enzyme glycerol-3-phosphate dehydrogenase [NAD(+)] to synthesize sn-glycerol 3-phosphate. Second, the mitochondrial outer membrane enzyme glycerol-3-phosphate acyltransferase esterifies an acyl-group to the sn-1 position of sn-glycerol 3-phosphate to form 1-acyl-sn-glycerol 3-phosphate (lysophosphatidic acid or LPA). Third, the enzyme 1-acyl-sn-glycerol-3-phosphate acyltransferase converts LPA into phosphatidic acid (PA or 1,2-diacyl-sn-glycerol 3-phosphate) by esterifying an acyl-group to the sn-2 position of the glycerol backbone. PA is then transferred to the inner mitochondrial membrane to continue cardiolipin synthesis. Fourth, magnesium-dependent phosphatidate cytidylyltransferase catalyzes the conversion of PA into CDP-diacylglycerol. Fifth, CDP-diacylglycerol--glycerol-3-phosphate 3-phosphatidyltransferase synthesizes phosphatidylglycerophosphate (PGP). Sixth, phosphatidylglycerophosphatase and protein-tyrosine phosphatase dephosphorylates PGP to form phosphatidylglycerol (PG). Last, cardiolipin synthase catalyzes the synthesis of cardiolipin by transferring a phosphatidyl group from a second CDP-diacylglycerol to PG. It requires a divalent metal cation cofactor.